A KEGG organism pathway
Organism: Rickettsia rickettsii Morgan (Prokaryotes > Bacteria > Alphaproteobacteria > Rickettsia) (part 1 of 3)
Derived from the reference map by orthology, which does not show that the pathway is active here.

## Reaction sequence 1
1) Acetyl-[acyl-carrier protein] + Malonyl-[acyl-carrier protein] <=> Acetoacetyl-[acp]. Acetyl-[acyl-carrier protein] + Malonyl-[acyl-carrier protein] <=> Acetoacetyl-[acp] + CO2 + Acyl-carrier protein (R04355, EC 2.3.1.179). Catalysed by 3-oxoacyl-[acyl-carrier-protein] synthase II: RRM_06085.
2) Acetoacetyl-[acp] <=> (3R)-3-Hydroxybutanoyl-[acyl-carrier protein]. (3R)-3-Hydroxybutanoyl-[acyl-carrier protein] + NADP+ <=> Acetoacetyl-[acp] + NADPH + H+ (R04533, EC 1.1.1.100). Catalysed by 3-oxoacyl-[acyl-carrier protein] reductase: RRM_06075.
3) (3R)-3-Hydroxybutanoyl-[acyl-carrier protein] <=> But-2-enoyl-[acyl-carrier protein]. (3R)-3-Hydroxybutanoyl-[acyl-carrier protein] <=> But-2-enoyl-[acyl-carrier protein] + H2O (R04428, EC 4.2.1.59). Catalysed by 3-hydroxyacyl-[acyl-carrier-protein] dehydratase: RRM_00040.
4) But-2-enoyl-[acyl-carrier protein] <=> Butyryl-[acp]. Butyryl-[acp] + NAD+ <=> But-2-enoyl-[acyl-carrier protein] + NADH + H+ (R04429, EC 1.3.1.9). Catalysed by enoyl-[acyl-carrier protein] reductase I: RRM_02645. Alternatively: Butyryl-[acp] + NADP+ <=> But-2-enoyl-[acyl-carrier protein] + NADPH + H+ (R04430, EC 1.3.1.10). Catalysed by enoyl-[acyl-carrier protein] reductase I: RRM_02645.
5) Butyryl-[acp] + Malonyl-[acyl-carrier protein] <=> 3-Oxohexanoyl-[acp]. Butyryl-[acp] + Malonyl-[acyl-carrier protein] <=> 3-Oxohexanoyl-[acp] + CO2 + Acyl-carrier protein (R04952, EC 2.3.1.179). Catalysed by 3-oxoacyl-[acyl-carrier-protein] synthase II: RRM_06085.
6) 3-Oxohexanoyl-[acp] <=> (3R)-3-Hydroxyhexanoyl-[acyl-carrier protein]. (3R)-3-Hydroxyhexanoyl-[acyl-carrier protein] + NADP+ <=> 3-Oxohexanoyl-[acp] + NADPH + H+ (R04953, EC 1.1.1.100). Catalysed by 3-oxoacyl-[acyl-carrier protein] reductase: RRM_06075.
7) (3R)-3-Hydroxyhexanoyl-[acyl-carrier protein] <=> trans-Hex-2-enoyl-[acp]. (3R)-3-Hydroxyhexanoyl-[acyl-carrier protein] <=> trans-Hex-2-enoyl-[acp] + H2O (R04954, EC 4.2.1.59). Catalysed by 3-hydroxyacyl-[acyl-carrier-protein] dehydratase: RRM_00040.
8) trans-Hex-2-enoyl-[acp] <=> Hexanoyl-[acp]. Hexanoyl-[acp] + NAD+ <=> trans-Hex-2-enoyl-[acp] + NADH + H+ (R04955, EC 1.3.1.9). Catalysed by enoyl-[acyl-carrier protein] reductase I: RRM_02645. Alternatively: Hexanoyl-[acp] + NADP+ <=> trans-Hex-2-enoyl-[acp] + NADPH + H+ (R04956, EC 1.3.1.10). Catalysed by enoyl-[acyl-carrier protein] reductase I: RRM_02645.
9) Hexanoyl-[acp] + Malonyl-[acyl-carrier protein] <=> 3-Oxooctanoyl-[acp]. Hexanoyl-[acp] + Malonyl-[acyl-carrier protein] <=> 3-Oxooctanoyl-[acp] + CO2 + Acyl-carrier protein (R04957, EC 2.3.1.179). Catalysed by 3-oxoacyl-[acyl-carrier-protein] synthase II: RRM_06085.
10) 3-Oxooctanoyl-[acp] <=> (3R)-3-Hydroxyoctanoyl-[acyl-carrier protein]. (3R)-3-Hydroxyoctanoyl-[acyl-carrier protein] + NADP+ <=> 3-Oxooctanoyl-[acp] + NADPH + H+ (R04536, EC 1.1.1.100). Catalysed by 3-oxoacyl-[acyl-carrier protein] reductase: RRM_06075.
11) (3R)-3-Hydroxyoctanoyl-[acyl-carrier protein] <=> trans-Oct-2-enoyl-[acp]. (3R)-3-Hydroxyoctanoyl-[acyl-carrier protein] <=> trans-Oct-2-enoyl-[acp] + H2O (R04537, EC 4.2.1.59). Catalysed by 3-hydroxyacyl-[acyl-carrier-protein] dehydratase: RRM_00040.
12) trans-Oct-2-enoyl-[acp] <=> Octanoyl-[acp]. Octanoyl-[acp] + NAD+ <=> trans-Oct-2-enoyl-[acp] + NADH + H+ (R04958, EC 1.3.1.9). Catalysed by enoyl-[acyl-carrier protein] reductase I: RRM_02645. Alternatively: Octanoyl-[acp] + NADP+ <=> trans-Oct-2-enoyl-[acp] + NADPH + H+ (R04959, EC 1.3.1.10). Catalysed by enoyl-[acyl-carrier protein] reductase I: RRM_02645.
13) Octanoyl-[acp] + Malonyl-[acyl-carrier protein] <=> 3-Oxodecanoyl-[acp]. Octanoyl-[acp] + Malonyl-[acyl-carrier protein] <=> 3-Oxodecanoyl-[acp] + CO2 + Acyl-carrier protein (R04960, EC 2.3.1.179). Catalysed by 3-oxoacyl-[acyl-carrier-protein] synthase II: RRM_06085.
14) 3-Oxodecanoyl-[acp] <=> (3R)-3-Hydroxydecanoyl-[acyl-carrier protein]. (3R)-3-Hydroxydecanoyl-[acyl-carrier protein] + NADP+ <=> 3-Oxodecanoyl-[acp] + NADPH (R04534, EC 1.1.1.100). Catalysed by 3-oxoacyl-[acyl-carrier protein] reductase: RRM_06075.
15) (3R)-3-Hydroxydecanoyl-[acyl-carrier protein] <=> trans-Dec-2-enoyl-[acp]. (3R)-3-Hydroxydecanoyl-[acyl-carrier protein] <=> trans-Dec-2-enoyl-[acp] + H2O (R04535, EC 4.2.1.59). Catalysed by 3-hydroxyacyl-[acyl-carrier-protein] dehydratase: RRM_00040.
16) trans-Dec-2-enoyl-[acp] <=> Decanoyl-[acp]. Decanoyl-[acp] + NAD+ <=> trans-Dec-2-enoyl-[acp] + NADH + H+ (R04961, EC 1.3.1.9). Catalysed by enoyl-[acyl-carrier protein] reductase I: RRM_02645. Alternatively: Decanoyl-[acp] + NADP+ <=> trans-Dec-2-enoyl-[acp] + NADPH + H+ (R04962, EC 1.3.1.10). Catalysed by enoyl-[acyl-carrier protein] reductase I: RRM_02645.
17) Decanoyl-[acp] + Malonyl-[acyl-carrier protein] <=> 3-Oxododecanoyl-[acp]. Decanoyl-[acp] + Malonyl-[acyl-carrier protein] <=> 3-Oxododecanoyl-[acp] + CO2 + Acyl-carrier protein (R04963, EC 2.3.1.179). Catalysed by 3-oxoacyl-[acyl-carrier-protein] synthase II: RRM_06085.
18) 3-Oxododecanoyl-[acp] <=> (3R)-3-Hydroxydodecanoyl-[acyl-carrier protein]. (3R)-3-Hydroxydodecanoyl-[acyl-carrier protein] + NADP+ <=> 3-Oxododecanoyl-[acp] + NADPH + H+ (R04964, EC 1.1.1.100). Catalysed by 3-oxoacyl-[acyl-carrier protein] reductase: RRM_06075.
19) (3R)-3-Hydroxydodecanoyl-[acyl-carrier protein] <=> trans-Dodec-2-enoyl-[acp]. (3R)-3-Hydroxydodecanoyl-[acyl-carrier protein] <=> trans-Dodec-2-enoyl-[acp] + H2O (R04965, EC 4.2.1.59). Catalysed by 3-hydroxyacyl-[acyl-carrier-protein] dehydratase: RRM_00040.
20) trans-Dodec-2-enoyl-[acp] <=> Dodecanoyl-[acyl-carrier protein]. Dodecanoyl-[acyl-carrier protein] + NAD+ <=> trans-Dodec-2-enoyl-[acp] + NADH + H+ (R04724, EC 1.3.1.9). Catalysed by enoyl-[acyl-carrier protein] reductase I: RRM_02645. Alternatively: Dodecanoyl-[acyl-carrier protein] + NADP+ <=> trans-Dodec-2-enoyl-[acp] + NADPH + H+ (R04725, EC 1.3.1.10). Catalysed by enoyl-[acyl-carrier protein] reductase I: RRM_02645.
21) Dodecanoyl-[acyl-carrier protein] + Malonyl-[acyl-carrier protein] <=> 3-Oxotetradecanoyl-[acp]. Dodecanoyl-[acyl-carrier protein] + Malonyl-[acyl-carrier protein] <=> 3-Oxotetradecanoyl-[acp] + CO2 + Acyl-carrier protein (R04726, EC 2.3.1.179). Catalysed by 3-oxoacyl-[acyl-carrier-protein] synthase II: RRM_06085.
22) 3-Oxotetradecanoyl-[acp] <=> (3R)-3-Hydroxytetradecanoyl-[acyl-carrier protein]. (3R)-3-Hydroxytetradecanoyl-[acyl-carrier protein] + NADP+ <=> 3-Oxotetradecanoyl-[acp] + NADPH + H+ (R04566, EC 1.1.1.100). Catalysed by 3-oxoacyl-[acyl-carrier protein] reductase: RRM_06075.
23) (3R)-3-Hydroxytetradecanoyl-[acyl-carrier protein] <=> trans-Tetradec-2-enoyl-[acp]. (3R)-3-Hydroxytetradecanoyl-[acyl-carrier protein] <=> trans-Tetradec-2-enoyl-[acp] + H2O (R04568, EC 4.2.1.59). Catalysed by 3-hydroxyacyl-[acyl-carrier-protein] dehydratase: RRM_00040.
24) trans-Tetradec-2-enoyl-[acp] <=> Tetradecanoyl-[acp]. Tetradecanoyl-[acp] + NAD+ <=> trans-Tetradec-2-enoyl-[acp] + NADH + H+ (R04966, EC 1.3.1.9). Catalysed by enoyl-[acyl-carrier protein] reductase I: RRM_02645. Alternatively: Tetradecanoyl-[acp] + NADP+ <=> trans-Tetradec-2-enoyl-[acp] + NADPH + H+ (R04967, EC 1.3.1.10). Catalysed by enoyl-[acyl-carrier protein] reductase I: RRM_02645.
25) Tetradecanoyl-[acp] + Malonyl-[acyl-carrier protein] <=> 3-Oxohexadecanoyl-[acp]. Tetradecanoyl-[acp] + Malonyl-[acyl-carrier protein] <=> 3-Oxohexadecanoyl-[acp] + CO2 + Acyl-carrier protein (R04968, EC 2.3.1.179). Catalysed by 3-oxoacyl-[acyl-carrier-protein] synthase II: RRM_06085.
26) 3-Oxohexadecanoyl-[acp] <=> (3R)-3-Hydroxypalmitoyl-[acyl-carrier protein]. (3R)-3-Hydroxypalmitoyl-[acyl-carrier protein] + NADP+ <=> 3-Oxohexadecanoyl-[acp] + NADPH + H+ (R04543, EC 1.1.1.100). Catalysed by 3-oxoacyl-[acyl-carrier protein] reductase: RRM_06075.
27) (3R)-3-Hydroxypalmitoyl-[acyl-carrier protein] <=> trans-Hexadec-2-enoyl-[acp]. (3R)-3-Hydroxypalmitoyl-[acyl-carrier protein] <=> trans-Hexadec-2-enoyl-[acp] + H2O (R04544, EC 4.2.1.59). Catalysed by 3-hydroxyacyl-[acyl-carrier-protein] dehydratase: RRM_00040.
28) trans-Hexadec-2-enoyl-[acp] <=> Hexadecanoyl-[acp]. Hexadecanoyl-[acp] + NAD+ <=> trans-Hexadec-2-enoyl-[acp] + NADH + H+ (R04969, EC 1.3.1.9). Catalysed by enoyl-[acyl-carrier protein] reductase I: RRM_02645. Alternatively: Hexadecanoyl-[acp] + NADP+ <=> trans-Hexadec-2-enoyl-[acp] + NADPH + H+ (R04970, EC 1.3.1.10). Catalysed by enoyl-[acyl-carrier protein] reductase I: RRM_02645.

## Reaction sequence 2
1) Acetyl-CoA + Oxaloacetate <=> Citrate. Citrate + CoA <=> Acetyl-CoA + H2O + Oxaloacetate (R00351, EC 2.3.3.1). Catalysed by citrate synthase: gltA (RRM_06730).
2) Citrate <=> Isocitrate. Citrate <=> cis-Aconitate + H2O (R01325, EC 4.2.1.3). Catalysed by aconitate hydratase: RRM_06305. Then: Isocitrate <=> cis-Aconitate + H2O (R01900, EC 4.2.1.3). Catalysed by aconitate hydratase: RRM_06305. Alternatively: Citrate <=> Isocitrate (R01324, EC 4.2.1.3). Catalysed by aconitate hydratase: RRM_06305.
3) Isocitrate <=> 2-Oxoglutarate. Isocitrate + NADP+ <=> Oxalosuccinate + NADPH + H+ (R01899, EC 1.1.1.42). Catalysed by isocitrate dehydrogenase: RRM_01950. Then: Oxalosuccinate <=> 2-Oxoglutarate + CO2 (R00268, EC 1.1.1.42). Catalysed by isocitrate dehydrogenase: RRM_01950. Alternatively: Isocitrate + NADP+ <=> 2-Oxoglutarate + CO2 + NADPH + H+ (R00267, EC 1.1.1.42). Catalysed by isocitrate dehydrogenase: RRM_01950.
4) 2-Oxoglutarate + Enzyme N6-(lipoyl)lysine => [Dihydrolipoyllysine-residue succinyltransferase] S-succinyldihydrolipoyllysine. 2-Oxoglutarate + Thiamin diphosphate <=> 3-Carboxy-1-hydroxypropyl-ThPP + CO2 (R00621, EC 1.2.4.2). Catalysed by 2-oxoglutarate dehydrogenase E1 component: RRM_01290. Then: 3-Carboxy-1-hydroxypropyl-ThPP + Enzyme N6-(lipoyl)lysine <=> [Dihydrolipoyllysine-residue succinyltransferase] S-succinyldihydrolipoyllysine + Thiamin diphosphate (R03316, EC 1.2.4.2). Catalysed by 2-oxoglutarate dehydrogenase E1 component: RRM_01290. Alternatively: 2-Oxoglutarate + Enzyme N6-(lipoyl)lysine <=> [Dihydrolipoyllysine-residue succinyltransferase] S-succinyldihydrolipoyllysine + CO2 (R01700, EC 1.2.4.2). Catalysed by 2-oxoglutarate dehydrogenase E1 component: RRM_01290.
5) [Dihydrolipoyllysine-residue succinyltransferase] S-succinyldihydrolipoyllysine => Succinyl-CoA + Enzyme N6-(dihydrolipoyl)lysine. Succinyl-CoA + Enzyme N6-(dihydrolipoyl)lysine <=> CoA + [Dihydrolipoyllysine-residue succinyltransferase] S-succinyldihydrolipoyllysine (R02570, EC 2.3.1.61). Catalysed by 2-oxoglutarate dehydrogenase E2 component (dihydrolipoamide succinyltransferase): RRM_01280.
6) Enzyme N6-(dihydrolipoyl)lysine <=> Enzyme N6-(lipoyl)lysine. Enzyme N6-(dihydrolipoyl)lysine + NAD+ <=> Enzyme N6-(lipoyl)lysine + NADH + H+ (R07618, EC 1.8.1.4). Catalysed by dihydrolipoyl dehydrogenase: RRM_04105, RRM_06335.
7) Succinyl-CoA <=> Succinate. ATP + Succinate + CoA <=> ADP + Orthophosphate + Succinyl-CoA (R00405, EC 6.2.1.5). Catalysed by succinyl-CoA synthetase alpha subunit: RRM_03215; succinyl-CoA synthetase beta subunit: sucC (RRM_03220).
8) Succinate <=> Fumarate. Quinone + Succinate <=> Hydroquinone + Fumarate (R02164, EC 1.3.5.1). Catalysed by succinate dehydrogenase flavoprotein subunit: RRM_00965; succinate dehydrogenase iron-sulfur subunit: sdhB (RRM_00445); succinate dehydrogenase cytochrome b subunit: RRM_00950; succinate dehydrogenase membrane anchor subunit: RRM_00960.
9) Fumarate <=> (S)-Malate. (S)-Malate <=> Fumarate + H2O (R01082, EC 4.2.1.2). Catalysed by fumarate hydratase, class II: fumC (RRM_05275).
10) (S)-Malate <=> Oxaloacetate. (S)-Malate + NAD+ <=> Oxaloacetate + NADH + H+ (R00342, EC 1.1.1.37). Catalysed by malate dehydrogenase: RRM_02805.

## Reaction sequence 3
1) ADP <=> dADP. dADP + Thioredoxin disulfide + H2O <=> Thioredoxin + ADP (R02017, EC 1.17.4.1). Catalysed by ribonucleoside-diphosphate reductase alpha chain: RRM_03500; ribonucleoside-diphosphate reductase beta chain: RRM_03505.
2) dADP <=> dATP. ATP + dADP <=> ADP + dATP (R01137, EC 2.7.4.6). Catalysed by nucleoside-diphosphate kinase: RRM_00530.
3) New starting compound: GDP <=> dGDP. dGDP + Thioredoxin disulfide + H2O <=> GDP + Thioredoxin (R02019, EC 1.17.4.1). Catalysed by ribonucleoside-diphosphate reductase alpha chain: RRM_03500; ribonucleoside-diphosphate reductase beta chain: RRM_03505.
4) dGDP <=> dGTP. ATP + dGDP <=> ADP + dGTP (R01857, EC 2.7.4.6). Catalysed by nucleoside-diphosphate kinase: RRM_00530.
5) New starting compound: CDP <=> dCDP. dCDP + Thioredoxin disulfide + H2O <=> Thioredoxin + CDP (R02024, EC 1.17.4.1). Catalysed by ribonucleoside-diphosphate reductase alpha chain: RRM_03500; ribonucleoside-diphosphate reductase beta chain: RRM_03505.
6) dCDP <=> dCTP. ATP + dCDP <=> ADP + dCTP (R02326, EC 2.7.4.6). Catalysed by nucleoside-diphosphate kinase: RRM_00530.
7) New starting compound: UDP <=> dUDP. dUDP + Thioredoxin disulfide + H2O <=> Thioredoxin + UDP (R02018, EC 1.17.4.1). Catalysed by ribonucleoside-diphosphate reductase alpha chain: RRM_03500; ribonucleoside-diphosphate reductase beta chain: RRM_03505.
8) dUDP <=> dUTP. ATP + dUDP <=> ADP + dUTP (R02331, EC 2.7.4.6). Catalysed by nucleoside-diphosphate kinase: RRM_00530.

## Reaction sequence 4
1) GTP <=> Formamidopyrimidine nucleoside triphosphate. GTP + H2O <=> Formamidopyrimidine nucleoside triphosphate (R00428, EC 3.5.4.16). Catalysed by GTP cyclohydrolase IA: RRM_02865.
2) Formamidopyrimidine nucleoside triphosphate <=> 2,5-Diaminopyrimidine nucleoside triphosphate. Formamidopyrimidine nucleoside triphosphate + H2O <=> 2,5-Diaminopyrimidine nucleoside triphosphate + Formate (R05046, EC 3.5.4.16). Catalysed by GTP cyclohydrolase IA: RRM_02865.
3) 2,5-Diaminopyrimidine nucleoside triphosphate <=> 2,5-Diamino-6-(5'-triphosphoryl-3',4'-trihydroxy-2'-oxopentyl)-amino-4-oxopyrimidine (R05048, EC 3.5.4.16). Catalysed by GTP cyclohydrolase IA: RRM_02865.
4) 2,5-Diamino-6-(5'-triphosphoryl-3',4'-trihydroxy-2'-oxopentyl)-amino-4-oxopyrimidine <=> 7,8-Dihydroneopterin 3'-triphosphate. 7,8-Dihydroneopterin 3'-triphosphate + H2O <=> 2,5-Diamino-6-(5'-triphosphoryl-3',4'-trihydroxy-2'-oxopentyl)-amino-4-oxopyrimidine (R04639, EC 3.5.4.16). Catalysed by GTP cyclohydrolase IA: RRM_02865.
5) 7,8-Dihydroneopterin 3'-triphosphate <=> 6-Carboxy-5,6,7,8-tetrahydropterin. 7,8-Dihydroneopterin 3'-triphosphate + H2O <=> 6-Carboxy-5,6,7,8-tetrahydropterin + Acetaldehyde + Triphosphate (R09959, EC 4.1.2.50). Catalysed by 6-pyruvoyltetrahydropterin/6-carboxytetrahydropterin synthase: RRM_01275.
6) 6-Carboxy-5,6,7,8-tetrahydropterin <=> 7-Carboxy-7-carbaguanine. 6-Carboxy-5,6,7,8-tetrahydropterin <=> 7-Carboxy-7-carbaguanine + Ammonia (R10002, EC 4.3.99.3). Catalysed by 7-carboxy-7-deazaguanine synthase: RRM_04820.
7) 7-Carboxy-7-carbaguanine <=> 7-Cyano-7-carbaguanine. 2 ATP + Ammonia + 7-Carboxy-7-carbaguanine <=> 2 AMP + 2 Diphosphate + 7-Cyano-7-carbaguanine (R09978, EC 6.3.4.20). Catalysed by 7-cyano-7-deazaguanine synthase: RRM_05560.
8) 7-Cyano-7-carbaguanine <=> 7-Aminomethyl-7-carbaguanine. 7-Aminomethyl-7-carbaguanine + 2 NADP+ <=> 7-Cyano-7-carbaguanine + 2 NADPH + 2 H+ (R07605, EC 1.7.1.13). Catalysed by 7-cyano-7-deazaguanine reductase: RRM_00630.

## Reaction sequence 5
1) UDP <=> dUDP. Reaction R02018 (RRM_03500, RRM_03505), as in step 7 of reaction sequence 3.
2) dUDP <=> dUTP. Reaction R02331 (RRM_00530), as in step 8 of reaction sequence 3.
3) dUTP <=> dUMP. dUTP + H2O <=> dUMP + Diphosphate (R02100, EC 3.6.1.23). Catalysed by dUTP diphosphatase: RRM_02965.
4) dUMP <=> dTMP. 5,10-Methylenetetrahydrofolate + dUMP + NADPH + H+ <=> Tetrahydrofolate + dTMP + NADP+ (R06613, EC 2.1.1.148). Catalysed by thymidylate synthase (FAD): RRM_02215.
5) dTMP <=> dTDP. ATP + dTMP <=> ADP + dTDP (R02094, EC 2.7.4.9). Catalysed by dTMP kinase: RRM_05485.
6) dTDP <=> dTTP. ATP + dTDP <=> ADP + dTTP (R02093, EC 2.7.4.6). Catalysed by nucleoside-diphosphate kinase: RRM_00530.

## Reaction sequence 6
1) UMP <=> UDP. ATP + UMP <=> ADP + UDP (R00158, EC 2.7.4.22). Catalysed by uridylate kinase: pyrH (RRM_01115).
2) UDP <=> UTP. ATP + UDP <=> ADP + UTP (R00156, EC 2.7.4.6). Catalysed by nucleoside-diphosphate kinase: RRM_00530.
3) UTP <=> CTP. ATP + UTP + Ammonia <=> ADP + Orthophosphate + CTP (R00571, EC 6.3.4.2). Catalysed by CTP synthase: RRM_02830. Alternatively: ATP + UTP + L-Glutamine + H2O <=> ADP + Orthophosphate + CTP + L-Glutamate (R00573, EC 6.3.4.2). Catalysed by CTP synthase: RRM_02830.
4) CTP <=> CDP. ATP + CDP <=> ADP + CTP (R00570, EC 2.7.4.6). Catalysed by nucleoside-diphosphate kinase: RRM_00530.

## Reaction sequence 7
1) Octanoyl-[acp] <=> [Lipoyl-carrier protein E2]-N6-octanoyl-L-lysine. Octanoyl-[acp] + Lipoyl-carrier protein E2 <=> [Lipoyl-carrier protein E2]-N6-octanoyl-L-lysine + Acyl-carrier protein (R12427, EC 2.3.1.181). Catalysed by lipoyl(octanoyl) transferase: RRM_06980.
2) [Lipoyl-carrier protein E2]-N6-octanoyl-L-lysine <=> Enzyme N6-(dihydrolipoyl)lysine. [Lipoyl-carrier protein E2]-N6-octanoyl-L-lysine + [Fe-S] cluster scaffold protein carrying a [4Fe-4S]2+ cluster + 2 S-Adenosyl-L-methionine + 2 Reduced [2Fe-2S] ferredoxin + 8 H+ <=> Enzyme N6-(dihydrolipoyl)lysine + [Fe-S] cluster scaffold protein + 2 Hydrogen sulfide + 4 Fe2+ + 2 L-Methionine + 2 5'-Deoxyadenosine + 2 Oxidized [2Fe-2S] ferredoxin (R12423, EC 2.8.1.8). Catalysed by lipoyl synthase: RRM_05905.
3) From the substrate of step 1: Octanoyl-[acp] <=> [Glycine cleavage system H]-N6-octanoyl-L-lysine. Octanoyl-[acp] + Glycine cleavage system H <=> [Glycine cleavage system H]-N6-octanoyl-L-lysine + Acyl-carrier protein (R12428, EC 2.3.1.181). Catalysed by lipoyl(octanoyl) transferase: RRM_06980.
4) [Glycine cleavage system H]-N6-octanoyl-L-lysine <=> Dihydrolipoylprotein. [Glycine cleavage system H]-N6-octanoyl-L-lysine + [Fe-S] cluster scaffold protein carrying a [4Fe-4S]2+ cluster + 2 S-Adenosyl-L-methionine + 2 Reduced [2Fe-2S] ferredoxin + 8 H+ <=> Dihydrolipoylprotein + [Fe-S] cluster scaffold protein + 2 Hydrogen sulfide + 4 Fe2+ + 2 L-Methionine + 2 5'-Deoxyadenosine + 2 Oxidized [2Fe-2S] ferredoxin (R12424, EC 2.8.1.8). Catalysed by lipoyl synthase: RRM_05905.

## Reaction sequence 8
1) Phosphatidate <=> CDP-diacylglycerol. CTP + Phosphatidate <=> Diphosphate + CDP-diacylglycerol (R01799, EC 2.7.7.41). Catalysed by phosphatidate cytidylyltransferase: RRM_03175.
2) CDP-diacylglycerol <=> Phosphatidylserine. CDP-diacylglycerol + L-Serine <=> CMP + Phosphatidylserine (R01800, EC 2.7.8.8). Catalysed by CDP-diacylglycerol---serine O-phosphatidyltransferase: RRM_01810.
3) Phosphatidylserine <=> Phosphatidylethanolamine. Phosphatidylserine <=> Phosphatidylethanolamine + CO2 (R02055, EC 4.1.1.65). Catalysed by phosphatidylserine decarboxylase: RRM_01805.

## Reaction sequence 9
1) (S)-Malate <=> Pyruvate + CO2. (S)-Malate + NADP+ <=> Pyruvate + CO2 + NADPH + H+ (R00216, EC 1.1.1.40). Catalysed by malate dehydrogenase (oxaloacetate-decarboxylating)(NADP+): RRM_02725.
2) Pyruvate <=> Phosphoenolpyruvate. ATP + Pyruvate + Orthophosphate <=> AMP + Phosphoenolpyruvate + Diphosphate (R00206, EC 2.7.9.1). Catalysed by pyruvate, orthophosphate dikinase: RRM_03615.

## Reaction sequence 10 (genes listed for only part of it)
1) GTP <=> Formamidopyrimidine nucleoside triphosphate. Reaction R00428 (RRM_02865), as in step 1 of reaction sequence 4.
2) Formamidopyrimidine nucleoside triphosphate <=> 2,5-Diaminopyrimidine nucleoside triphosphate. Reaction R05046 (RRM_02865), as in step 2 of reaction sequence 4.
3) 2,5-Diaminopyrimidine nucleoside triphosphate <=> 2,5-Diamino-6-(5'-triphosphoryl-3',4'-trihydroxy-2'-oxopentyl)-amino-4-oxopyrimidine. Reaction R05048 (RRM_02865), as in step 3 of reaction sequence 4.
4) 2,5-Diamino-6-(5'-triphosphoryl-3',4'-trihydroxy-2'-oxopentyl)-amino-4-oxopyrimidine <=> 7,8-Dihydroneopterin 3'-triphosphate. Reaction R04639 (RRM_02865), as in step 4 of reaction sequence 4.
5) 7,8-Dihydroneopterin 3'-triphosphate <=> Dihydroneopterin phosphate. Reaction R04638. No gene is listed for this step.
6) Dihydroneopterin phosphate <=> 7,8-Dihydroneopterin. Reaction R04621. No gene is listed for this step.
7) 7,8-Dihydroneopterin <=> 6-(Hydroxymethyl)-7,8-dihydropterin. Reaction R03504. No gene is listed for this step.
8) 6-(Hydroxymethyl)-7,8-dihydropterin <=> 6-Hydroxymethyl-7,8-dihydropterin diphosphate. ATP + 6-(Hydroxymethyl)-7,8-dihydropterin <=> AMP + 6-Hydroxymethyl-7,8-dihydropterin diphosphate (R03503, EC 2.7.6.3). Catalysed by 2-amino-4-hydroxy-6-hydroxymethyldihydropteridine diphosphokinase / dihydropteroate synthase: RRM_00245.
9) From the product of step 7: 6-(Hydroxymethyl)-7,8-dihydropterin <=> Dihydropteroate. 6-(Hydroxymethyl)-7,8-dihydropterin + 4-Aminobenzoate <=> Dihydropteroate + H2O (R03066, EC 2.5.1.15). Catalysed by 2-amino-4-hydroxy-6-hydroxymethyldihydropteridine diphosphokinase / dihydropteroate synthase: RRM_00245.
10) From the product of step 8: 6-Hydroxymethyl-7,8-dihydropterin diphosphate <=> Dihydropteroate. 6-Hydroxymethyl-7,8-dihydropterin diphosphate + 4-Aminobenzoate <=> Diphosphate + Dihydropteroate (R03067, EC 2.5.1.15). Catalysed by 2-amino-4-hydroxy-6-hydroxymethyldihydropteridine diphosphokinase / dihydropteroate synthase: RRM_00245.
11) Dihydropteroate <=> Dihydrofolate. ATP + Dihydropteroate + L-Glutamate <=> ADP + Orthophosphate + Dihydrofolate (R02237, EC 6.3.2.12, 6.3.2.17). Catalysed by dihydrofolate synthase / folylpolyglutamate synthase: RRM_03640.
12) Dihydrofolate <=> Tetrahydrofolate. Tetrahydrofolate + NAD+ <=> Dihydrofolate + NADH + H+ (R00936, EC 1.5.1.3). Catalysed by dihydrofolate reductase: RRM_00235. Alternatively: Tetrahydrofolate + NADP+ <=> Dihydrofolate + NADPH + H+ (R00939, EC 1.5.1.3). Catalysed by dihydrofolate reductase: RRM_00235.

## Reaction sequence 11
1) UDP-N-acetyl-alpha-D-glucosamine <=> UDP-3-O-(3-hydroxytetradecanoyl)-N-acetylglucosamine. (3R)-3-Hydroxytetradecanoyl-[acyl-carrier protein] + UDP-N-acetyl-alpha-D-glucosamine <=> Acyl-carrier protein + UDP-3-O-(3-hydroxytetradecanoyl)-N-acetylglucosamine (R04567, EC 2.3.1.129). Catalysed by UDP-N-acetylglucosamine acyltransferase: RRM_00035.
2) UDP-3-O-(3-hydroxytetradecanoyl)-N-acetylglucosamine <=> UDP-3-O-(3-hydroxytetradecanoyl)-D-glucosamine. UDP-3-O-(3-hydroxytetradecanoyl)-N-acetylglucosamine + H2O <=> UDP-3-O-(3-hydroxytetradecanoyl)-D-glucosamine + Acetate (R04587, EC 3.5.1.108). Catalysed by UDP-3-O-[3-hydroxymyristoyl] N-acetylglucosamine deacetylase: RRM_01880.
3) UDP-3-O-(3-hydroxytetradecanoyl)-D-glucosamine <=> UDP-2,3-bis(3-hydroxytetradecanoyl)glucosamine. UDP-3-O-(3-hydroxytetradecanoyl)-D-glucosamine + (3R)-3-Hydroxytetradecanoyl-[acyl-carrier protein] <=> UDP-2,3-bis(3-hydroxytetradecanoyl)glucosamine + Acyl-carrier protein (R04550, EC 2.3.1.191). Catalysed by UDP-3-O-[3-hydroxymyristoyl] glucosamine N-acyltransferase: RRM_00045.
4) UDP-2,3-bis(3-hydroxytetradecanoyl)glucosamine <=> Lipid X. UDP-2,3-bis(3-hydroxytetradecanoyl)glucosamine + H2O <=> UMP + Lipid X (R04549, EC 3.6.1.54). Catalysed by UDP-2,3-diacylglucosamine hydrolase: RRM_05770.
5) UDP-2,3-bis(3-hydroxytetradecanoyl)glucosamine + Lipid X <=> Lipid A disaccharide. UDP-2,3-bis(3-hydroxytetradecanoyl)glucosamine + Lipid X <=> UDP + Lipid A disaccharide (R04606, EC 2.4.1.182). Catalysed by lipid-A-disaccharide synthase: RRM_02395.
6) Lipid A disaccharide <=> 2,3,2'3'-Tetrakis(3-hydroxytetradecanoyl)-D-glucosaminyl-1,6-beta-D-glucosamine 1,4'-bisphosphate. ATP + Lipid A disaccharide <=> ADP + 2,3,2'3'-Tetrakis(3-hydroxytetradecanoyl)-D-glucosaminyl-1,6-beta-D-glucosamine 1,4'-bisphosphate (R04657, EC 2.7.1.130). Catalysed by tetraacyldisaccharide 4'-kinase: RRM_05710.

The pathway described above: Metabolic pathways - Rickettsia rickettsii Morgan
KEGG pathway rrm01100
Class: Pathway map
